EMBL GEMs Bifidobacterium asteroides PRL2011: Glycine and Serine Metabolism
Organism: Bifidobacterium asteroides PRL2011
6 reactions and 9 genes.
The model file names no subsystems; reactions are grouped by the subsystem or pathway that their identifiers have in BiGG, VMH, KEGG or MetaCyc, so a group may be only a fragment of its pathway.

1. D-serine dehydrogenase
   NADP+ + D-Serine ⇌ 2-Aminomalonate semialdehyde + H+ + NADPH  (cytosol)
   Genes: WP_015021092.1

2. L-serine dehydrogenase, EC 1.1.1.276
   NADP+ + L-Serine ⇌ 2-Aminomalonate semialdehyde + H+ + NADPH  (cytosol)
   Genes: WP_015021092.1 or WP_015021930.1

3. Glycerate kinase, EC 2.7.1.31
   ATP + (R)-Glycerate → D-Glycerate 2-phosphate + ADP + H+  (cytosol)
   Genes: WP_015021461.1

4. Phosphoserine phosphatase (L-serine), EC 3.1.3.3
   H2O + O-Phospho-L-serine → Phosphate + L-Serine  (cytosol)
   Genes: WP_015021435.1 or WP_015021690.1

5. Glycine hydroxymethyltransferase, reversible, EC 2.1.2.1
   L-Serine + 5,6,7,8-Tetrahydrofolate ⇌ Glycine + H2O + 5,10-Methylenetetrahydrofolate  (cytosol)
   Genes: WP_015021712.1

6. L-serine deaminase, EC 4.3.1.19
   L-Serine → Ammonium + Pyruvate  (cytosol)
   Genes: WP_015021169.1 or (WP_015022308.1 and WP_015022309.1)